Tetrahydrobiopterin metabolism in Escherichia coli P0299917 6
Subsystem of AGORA2 Escherichia coli P0299917 6, a genome-scale metabolic model of Escherichia coli P0299917 6, version 2.01. It holds 3 reactions and 2 genes.

1. 6, 7-Dihydropteridine Reductase (DHPR), EC 1.5.1.34
   6,7-dihydrobiopterin + H+ + NADH -> NAD+ + 5,6,7,8-tetrahydrobiopterin  (cytosol)
   Genes: ECP02999176_RS03100

2. GTP Cyclohydrolase I (GTPCI), EC 3.5.4.16
   GTP + H2O -> 7,8-dihydroneopterin 3-triphosphate(4-) + Formate + H+  (cytosol)
   Genes: 1116052.3.2458_1.peg

3. NADPH:6, 7-Dihydropteridine Oxidoreductase Ec:1.5.1.34 (r0398)
   6,7-dihydrobiopterin + H+ + NADPH -> NADP+ + 5,6,7,8-tetrahydrobiopterin  (cytosol)
   Genes: ECP02999176_RS03100